Pathway: Biosynthesis of cofactors - Candidate division TM6 bacterium GW2011_GWF2_28_16
KEGG pathway tmg01240
Organism: Candidate division TM6 bacterium GW2011_GWF2_28_16 (Prokaryotes > Bacteria > Bacteria incertae sedis > Bacteria candidate phyla)
Projected from a reference pathway through KEGG orthologs, so not all of it need apply to this organism.
Only part of this genome's gene assignments is listed here.
Class: Pathway map

Pyrimidine ribonucleotide biosynthesis, UMP => UDP/UTP,CDP/CTP (module M00052, complete in this genome):
1) UMP <=> UDP. ATP + UMP <=> ADP + UDP (R00158, EC 2.7.4.22). Catalysed by uridylate kinase: pyrH (US01_C0001G0728).
2) UDP <=> UTP. ATP + UDP <=> ADP + UTP (R00156, EC 2.7.4.6). Catalysed by nucleoside-diphosphate kinase: US01_C0001G0896.
3) UTP => CTP. ATP + UTP + Ammonia <=> ADP + Orthophosphate + CTP (R00571, EC 6.3.4.2). Catalysed by CTP synthase: US01_C0001G0617. Alternatively: ATP + UTP + L-Glutamine + H2O <=> ADP + Orthophosphate + CTP + L-Glutamate (R00573, EC 6.3.4.2). Catalysed by CTP synthase: US01_C0001G0617.
4) CTP <=> CDP. ATP + CDP <=> ADP + CTP (R00570, EC 2.7.4.6). Catalysed by nucleoside-diphosphate kinase: US01_C0001G0896.

Adenine ribonucleotide biosynthesis, IMP => ADP,ATP (module M00049, complete in this genome):
1) IMP => N6-(1,2-Dicarboxyethyl)-AMP. GTP + IMP + L-Aspartate <=> GDP + Orthophosphate + N6-(1,2-Dicarboxyethyl)-AMP (R01135, EC 6.3.4.4). Catalysed by adenylosuccinate synthase: US01_C0001G0393.
2) N6-(1,2-Dicarboxyethyl)-AMP => AMP. N6-(1,2-Dicarboxyethyl)-AMP <=> Fumarate + AMP (R01083, EC 4.3.2.2). Catalysed by adenylosuccinate lyase: purB (US01_C0001G0392).
3) AMP => ADP. ATP + AMP <=> 2 ADP (R00127, EC 2.7.4.3). Catalysed by adenylate kinase: US01_C0001G0226.
4) ADP => ATP. ATP + NDP <=> ADP + Nucleoside triphosphate (R00331, EC 2.7.4.6). Catalysed by nucleoside-diphosphate kinase: US01_C0001G0896.

C1-unit interconversion, prokaryotes (module M00140, partly present):
1) Tetrahydrofolate => 5,10-Methylenetetrahydrofolate. 5,10-Methylenetetrahydrofolate + Glycine + H2O <=> Tetrahydrofolate + L-Serine (R00945, EC 2.1.2.1). Catalysed by glycine hydroxymethyltransferase: glyA (US01_C0001G0786).
2) 5,10-Methylenetetrahydrofolate <=> 5,10-Methenyltetrahydrofolate. 5,10-Methylenetetrahydrofolate + NADP+ <=> 5,10-Methenyltetrahydrofolate + NADPH (R01220, EC 1.5.1.5). Catalysed by methylenetetrahydrofolate dehydrogenase (NADP+) / methenyltetrahydrofolate cyclohydrolase: US01_C0001G0785.
3) 5,10-Methenyltetrahydrofolate <=> 10-Formyltetrahydrofolate. 5,10-Methenyltetrahydrofolate + H2O <=> 10-Formyltetrahydrofolate + H+ (R01655, EC 3.5.4.9). Catalysed by methylenetetrahydrofolate dehydrogenase (NADP+) / methenyltetrahydrofolate cyclohydrolase: US01_C0001G0785.
4) 10-Formyltetrahydrofolate => Tetrahydrofolate. Reaction R00943.

Further reactions:
  L-Glutamate => L-Glutamyl-tRNA(Glu). tRNA(Glu) + L-Glutamate + ATP <=> L-Glutamyl-tRNA(Glu) + Diphosphate + AMP (R05578, EC 6.1.1.17). Catalysed by glutamyl-tRNA synthetase: gltX (US01_C0001G0426).
  Cob(II)yrinate a,c diamide => Adenosyl cobyrinate a,c diamide. 2 ATP + 2 Cob(II)yrinate a,c diamide + [Reduced NADPH---hemoprotein reductase] <=> 2 Triphosphate + 2 Adenosyl cobyrinate a,c diamide + [Oxidized NADPH---hemoprotein reductase] (R12184, EC 2.5.1.17). Catalysed by cob(I)alamin adenosyltransferase: US01_C0001G0616.
  Nicotinate D-ribonucleotide => Deamino-NAD+. ATP + Nicotinate D-ribonucleotide <=> Diphosphate + Deamino-NAD+ (R03005, EC 2.7.7.18). Catalysed by nicotinate-nucleotide adenylyltransferase: nadD (US01_C0001G0841).
  Deamino-NAD+ => NAD+. ATP + Deamino-NAD+ + Ammonia <=> AMP + Diphosphate + NAD+ (R00189, EC 6.3.1.5). Catalysed by NAD+ synthase: US01_C0001G0838.
  D-Glucose 1-phosphate => UDP-glucose. UTP + D-Glucose 1-phosphate <=> Diphosphate + UDP-glucose (R00289, EC 2.7.7.9). Catalysed by UTP--glucose-1-phosphate uridylyltransferase: US01_C0001G0170, US01_C0001G0866.
  UDP-glucose => UDP-glucuronate. UDP-glucose + H2O + 2 NAD+ <=> UDP-glucuronate + 2 NADH + 2 H+ (R00286, EC 1.1.1.22). Catalysed by UDPglucose 6-dehydrogenase: US01_C0001G0478.
  D-Glucuronate => L-Gulonate. L-Gulonate + NADP+ <=> D-Glucuronate + NADPH + H+ (R01481, EC 1.1.1.2). Catalysed by alcohol dehydrogenase (NADP+): US01_C0001G0638.
  Phylloquinone => Phylloquinol. Phylloquinone + NADH + H+ <=> Phylloquinol + NAD+ (R03816, EC 1.6.5.2). Catalysed by NAD(P)H dehydrogenase (quinone): US01_C0001G0252.
  Menaquinone => Menaquinol. Menaquinone + H+ + NADH <=> Menaquinol + NAD+ (R02964, EC 1.6.5.2). Catalysed by NAD(P)H dehydrogenase (quinone): US01_C0001G0252.
  UDP-glucuronate <=> UDP-D-galacturonate (R01385, EC 5.1.3.6). Catalysed by UDP-glucuronate 4-epimerase: US01_C0001G0507.
  L-Methionine => S-Adenosyl-L-methionine. Orthophosphate + Diphosphate + S-Adenosyl-L-methionine <=> ATP + L-Methionine + H2O (R00177, EC 2.5.1.6). Catalysed by S-adenosylmethionine synthetase: metK (US01_C0001G0253).
  Cob(I)alamin => Cobamide coenzyme. ATP + Cob(I)alamin <=> Triphosphate + Cobamide coenzyme (R01492, EC 2.5.1.17). Catalysed by cob(I)alamin adenosyltransferase: US01_C0001G0616.

Modules complete in this genome:
  Adenine ribonucleotide biosynthesis, IMP => ADP,ATP (M00049)
  Pyrimidine ribonucleotide biosynthesis, UMP => UDP/UTP,CDP/CTP (M00052)
